Membrane Lipid Metabolism in an organism or community that the file does not name
Subsystem of SRR9275469.asm1 (Gibbons-Lab/2021_microbiome_course_data), a genome-scale metabolic model of an organism or community that the file does not name. It holds 16 reactions and 12 genes.
The model file names no subsystems; reactions are grouped by the subsystem or pathway that their identifiers have in BiGG, VMH, KEGG or MetaCyc, so a group may be only a fragment of its pathway.

1. Acetyl-CoA C-acetyltransferase (ACACT1r), EC 2.3.1.9
   2 Acetyl-CoA <=> Acetoacetyl-CoA + CoA  (cytosol)
   Rhea 21036, 21037; KEGG R00238; MetaNetX MNXR95194

2. Acetyl-CoA carboxylase (ACCOAC), EC 6.4.1.2
   Acetyl-CoA + ATP + Bicarbonate => ADP + H+ + Malonyl CoA + Phosphate  (cytosol)
   Genes: k141_104_164 or k141_104_166 or k141_117_48 or k141_130_35 or (k141_104_164 and k141_130_35) or (k141_104_166 and k141_130_36) or (k141_130_35 and k141_130_37) or (k141_130_35 and k141_32_15)
   Rhea 11308, 11309; KEGG R00742; MetaNetX MNXR95219

3. Malonyl-CoA-ACP transacylase (MCOATA), EC 2.3.1.-, 2.3.1.0, 2.3.1.39, 2.3.1.85, 2.3.1.86
   Acyl carrier protein + Malonyl CoA <=> CoA + Malonyl-[acyl-carrier protein]  (cytosol)
   Genes: k141_15_8 or (k141_15_8 and k141_58_143)
   KEGG R01626; MetaNetX MNXR101421

4. Acyl-CoA dehydrogenase (hexanoyl-CoA) (ACOAD2f), EC 1.3.99.3
   FAD + Hexanoyl-CoA (n-C6:0CoA) <=> FADH2 + Trans-Hex-2-enoyl-CoA  (cytosol)
   Genes: k141_32_59
   MetaNetX MNXR95303

5. Acyl-CoA dehydrogenase (octanoyl-CoA) (ACOAD3f), EC 1.3.3.6, 1.3.8.7, 1.3.8.8, 1.3.99.-, 1.3.99.3
   FAD + Octanoyl-CoA (n-C8:0CoA) <=> FADH2 + Trans-Oct-2-enoyl-CoA  (cytosol)
   Genes: k141_32_59
   Rhea 30943, 30944; KEGG R03777; MetaNetX MNXR95304

6. Acyl-CoA dehydrogenase (decanoyl-CoA) (ACOAD4f), EC 1.3.99.3
   Decanoyl-CoA (n-C10:0CoA) + FAD <=> Trans-Dec-2-enoyl-CoA + FADH2  (cytosol)
   Genes: k141_32_59
   MetaNetX MNXR95298

7. Acyl-CoA dehydrogenase (dodecanoyl-CoA) (ACOAD5f), EC 1.3.3.6, 1.3.8.7, 1.3.8.8, 1.3.99.-, 1.3.99.3
   Dodecanoyl-CoA (n-C12:0CoA) + FAD <=> Trans-Dodec-2-enoyl-CoA + FADH2  (cytosol)
   Genes: k141_32_59
   Rhea 31039, 31040; KEGG R03857; MetaNetX MNXR95299

8. Acyl-CoA dehydrogenase (tetradecanoyl-CoA) (ACOAD6f), EC 1.3.3.6, 1.3.8.7, 1.3.8.8, 1.3.8.9, 1.3.99.-, 1.3.99.3
   FAD + Tetradecanoyl-CoA (n-C14:0CoA) <=> FADH2 + Trans-Tetradec-2-enoyl-CoA  (cytosol)
   Genes: k141_32_59
   Rhea 28358, 28359; KEGG R03990; MetaNetX MNXR95300

9. 3-cis-2-trans-enoyl-CoA isomerase (CTECOAI6), EC 5.3.3.8
   Tetradecenoyl-CoA (n-C14:1CoA) <=> Trans-Tetradec-2-enoyl-CoA  (cytosol)
   MetaNetX MNXR96940

10. Acyl-CoA dehydrogenase (hexadecanoyl-CoA) (ACOAD7f), EC 1.3.3.6, 1.3.8.7, 1.3.8.8, 1.3.8.9, 1.3.99.-, 1.3.99.3
   FAD + Palmitoyl-CoA (n-C16:0CoA) <=> FADH2 + Trans-Hexadec-2-enoyl-CoA  (cytosol)
   Genes: k141_32_59
   Rhea 30747, 30748; KEGG R01279; MetaNetX MNXR95301

11. Acyl-CoA dehydrogenase (octadecanoyl-CoA) (ACOAD8f)
   FAD + Stearoyl-CoA (n-C18:0CoA) <=> FADH2 + Trans-Octadec-2-enoyl-CoA  (cytosol)
   Genes: k141_32_59
   Rhea 40843, 40844; MetaNetX MNXR95317

12. Acetyl-CoA C-acyltransferase (3-oxovaleryl-CoA) (VCACT)
   Acetyl-CoA + Propanoyl-CoA <=> 3-Ocopentanoyl-CoA + CoA  (cytosol)
   MetaNetX MNXR105195

13. 3-hydroxyacyl-CoA dehydrogenase (3-hydroxyacyl-CoA dehydrogenase (3-oxovaleryl-CoA)) (HVCD)
   3-Ocopentanoyl-CoA + H+ + NADH <=> 3-Hydroxypentoyl-CoA + NAD+  (cytosol)
   MetaNetX MNXR100745

14. Acetyl-CoA C-acyltransferase (butanoyl-CoA) (r) (ACACT2r), EC 2.3.1.16, 2.3.1.9
   Acetyl-CoA + Butanoyl-CoA <=> 3-Oxohexanoyl-CoA + CoA  (cytosol)
   Rhea 31111, 31112; KEGG R01177; MetaNetX MNXR95196

15. Acyl-CoA dehydrogenase (butanoyl-CoA) (ACOAD1f), EC 1.3.3.6, 1.3.8.1, 1.3.8.7, 1.3.99.-, 1.3.99.3
   Butanoyl-CoA + FAD => Crotonoyl-CoA + FADH2  (cytosol)
   Genes: k141_32_59
   Rhea 24004, 24005; KEGG R01175; MetaNetX MNXR95302

16. Acyl-CoA dehydrogenase (butanoyl-CoA) (ACOAD1fr)
   Crotonoyl-CoA + FADH2 => Butanoyl-CoA + FAD  (cytosol)
   Genes: k141_32_56 or k141_32_57 or k141_32_59

Genes: k141_104_164, k141_104_166, k141_117_48, k141_130_35, k141_130_36, k141_130_37, k141_32_15, k141_32_59, k141_32_56, k141_32_57, k141_15_8, k141_58_143